One subsystem of filtered-Reactions.tbl (DriesClose/Validation-PaRMMoSaHN), a genome-scale metabolic model of an organism or community that the file does not name: 4 reactions and 6 genes.

- Ribose 1-phosphate <=> ribose-5-phosphate in the cytosol. D-Ribose 1,5-phosphomutase (EC 5.4.2.7, 2.7.5.6), encoded by OCPOBL_01115 or OCPOBL_11070 or OCPOBL_15870 or OCPOBL_27565.
- deoxyribose-1-phosphate <=> deoxyribose-5-phosphate in the cytosol. 2-Deoxy-D-ribose 1-phosphate 1,5-phosphomutase (EC 5.4.2.7, 2.7.5.6), encoded by OCPOBL_01115 or OCPOBL_11070 or OCPOBL_15870.
- deoxyribose-5-phosphate <=> Acetaldehyde + Glyceraldehyde3-phosphate in the cytosol. 2-deoxy-D-ribose-5-phosphate acetaldehyde-lyase (D-glyceraldehyde-3-phosphate-forming) (EC 4.1.2.4), encoded by OCPOBL_01120 or OCPOBL_28630.
- Ribose 1-phosphate <=> alpha-D-Ribose 5-phosphate in the cytosol. D-Ribose 1,5-phosphomutase (EC 5.4.2.7, 2.7.5.6), encoded by OCPOBL_01115 or OCPOBL_11070 or OCPOBL_15870 or OCPOBL_27565.

Genes: OCPOBL_01115, OCPOBL_11070, OCPOBL_15870, OCPOBL_27565, OCPOBL_01120, OCPOBL_28630

Subsystem: 2'-deoxy-alpha-D-ribose 1-phosphate degradation